Cardiolipin Biosynthesis CL(20:4(5Z,8Z,11Z,14Z)/22:6(4Z,7Z,10Z,13Z,16Z,19Z)/22:5(7Z,10Z,13Z,16Z,19Z)/22:5(4Z,7Z,10Z,13Z,16Z)) (SMP0079995, PW081011)

Organism: Bos taurus
Category: Metabolic

Description
Cardiolipin (CL) is an important component of the inner mitochondrial membrane where it constitutes about 20% of the total lipid composition. It is essential for the optimal function of numerous enzymes that are involved in mitochondrial energy metabolism. (Wikipedia) Cardiolipin biosynthesis occurs mainly in the mitochondria, but there also exists an alternative synthesis route for CDP-diacylglycerol that takes place in the endoplasmic reticulum. This second route may supplement this pathway. All membrane-localized enzymes are coloured dark green in the image. First, dihydroxyacetone phosphate (or glycerone phosphate) from glycolysis is used by the cytosolic enzyme glycerol-3-phosphate dehydrogenase [NAD(+)] to synthesize sn-glycerol 3-phosphate. Second, the mitochondrial outer membrane enzyme glycerol-3-phosphate acyltransferase esterifies an acyl-group to the sn-1 position of sn-glycerol 3-phosphate to form 1-acyl-sn-glycerol 3-phosphate (lysophosphatidic acid or LPA). Third, the enzyme 1-acyl-sn-glycerol-3-phosphate acyltransferase converts LPA into phosphatidic acid (PA or 1,2-diacyl-sn-glycerol 3-phosphate) by esterifying an acyl-group to the sn-2 position of the glycerol backbone. PA is then transferred to the inner mitochondrial membrane to continue cardiolipin synthesis. Fourth, magnesium-dependent phosphatidate cytidylyltransferase catalyzes the conversion of PA into CDP-diacylglycerol. Fifth, CDP-diacylglycerol--glycerol-3-phosphate 3-phosphatidyltransferase synthesizes phosphatidylglycerophosphate (PGP). Sixth, phosphatidylglycerophosphatase and protein-tyrosine phosphatase dephosphorylates PGP to form phosphatidylglycerol (PG). Last, cardiolipin synthase catalyzes the synthesis of cardiolipin by transferring a phosphatidyl group from a second CDP-diacylglycerol to PG. It requires a divalent metal cation cofactor.

Reactions
1. NADH + Dihydroxyacetone phosphate + Hydrogen Ion => NAD + Glycerol 3-phosphate; catalyst: Glycerol-3-phosphate dehydrogenase [NAD(+)], cytoplasmic (GPD1)
2. Arachidonyl-CoA + Glycerol 3-phosphate => Coenzyme A + LPA(20:4(5Z,8Z,11Z,14Z)/0:0); catalyst: Dihydroxyacetone phosphate acyltransferase (GNPAT)
3. Docosahexaenoyl-CoA + LPA(20:4(5Z,8Z,11Z,14Z)/0:0) => Coenzyme A + PA(20:4(5Z,8Z,11Z,14Z)/22:6(4Z,7Z,10Z,13Z,16Z,19Z)); catalyst: 1-acyl-sn-glycerol-3-phosphate acyltransferase delta (AGPAT4)
4. Transport: PA(20:4(5Z,8Z,11Z,14Z)/22:6(4Z,7Z,10Z,13Z,16Z,19Z)) [Mitochondrial Outer Membrane] => PA(20:4(5Z,8Z,11Z,14Z)/22:6(4Z,7Z,10Z,13Z,16Z,19Z)) [Mitochondrial Inner Membrane]
5. Cytidine triphosphate + PA(20:4(5Z,8Z,11Z,14Z)/22:6(4Z,7Z,10Z,13Z,16Z,19Z)) => CDP-DG(20:4(5Z,8Z,11Z,14Z)/22:6(4Z,7Z,10Z,13Z,16Z,19Z)) + Pyrophosphate; catalyst: Phosphatidate cytidylyltransferase 2 (CDS2); EC 2.7.7.41
6. CDP-DG(20:4(5Z,8Z,11Z,14Z)/22:6(4Z,7Z,10Z,13Z,16Z,19Z)) + Glycerol 3-phosphate => PGP(20:4(5Z,8Z,11Z,14Z)/22:6(4Z,7Z,10Z,13Z,16Z,19Z)) + Cytidine monophosphate; catalyst: CDP-diacylglycerol--glycerol-3-phosphate 3-phosphatidyltransferase, mitochondrial (PGS1); EC 2.7.8.5
7. PGP(20:4(5Z,8Z,11Z,14Z)/22:6(4Z,7Z,10Z,13Z,16Z,19Z)) + Water => PG(20:4(5Z,8Z,11Z,14Z)/22:6(4Z,7Z,10Z,13Z,16Z,19Z)) + Phosphate; catalyst: Protein tyrosine phosphatase, mitochondrial 1 (PTPMT1)
8. PG(20:4(5Z,8Z,11Z,14Z)/22:6(4Z,7Z,10Z,13Z,16Z,19Z)) + CDP-DG(22:5(7Z,10Z,13Z,16Z,19Z)/22:5(4Z,7Z,10Z,13Z,16Z)) => Cytidine monophosphate + CL(20:4(5Z,8Z,11Z,14Z)/22:6(4Z,7Z,10Z,13Z,16Z,19Z)/22:5(7Z,10Z,13Z,16Z,19Z)/22:5(4Z,7Z,10Z,13Z,16Z)); catalyst: CRLS1 protein (CRLS1)

Linked pathways
Glycolysis via Dihydroxyacetone phosphate

Proteins
Glycerol-3-phosphate dehydrogenase [NAD(+)], cytoplasmic (GPD1, Q5EA88); Phosphatidate cytidylyltransferase 2 (CDS2, A0JNC1); Dihydroxyacetone phosphate acyltransferase (GNPAT, A4IF87); CDP-diacylglycerol--glycerol-3-phosphate 3-phosphatidyltransferase, mitochondrial (PGS1, Q2KJ28); CRLS1 protein (CRLS1, A5PJS7); Protein tyrosine phosphatase, mitochondrial 1 (PTPMT1, Q2NKZ7); 1-acyl-sn-glycerol-3-phosphate acyltransferase delta (AGPAT4, Q5E9R2)

Metabolites
Arachidonyl-CoA; CDP-DG(20:4(5Z,8Z,11Z,14Z)/22:6(4Z,7Z,10Z,13Z,16Z,19Z)); CDP-DG(22:5(7Z,10Z,13Z,16Z,19Z)/22:5(4Z,7Z,10Z,13Z,16Z)); CL(20:4(5Z,8Z,11Z,14Z)/22:6(4Z,7Z,10Z,13Z,16Z,19Z)/22:5(7Z,10Z,13Z,16Z,19Z)/22:5(4Z,7Z,10Z,13Z,16Z)); Coenzyme A; Cytidine monophosphate; Cytidine triphosphate; Dihydroxyacetone phosphate; Docosahexaenoyl-CoA; Glycerol 3-phosphate; Hydrogen Ion; LPA(20:4(5Z,8Z,11Z,14Z)/0:0); NAD; NADH; PA(20:4(5Z,8Z,11Z,14Z)/22:6(4Z,7Z,10Z,13Z,16Z,19Z)); PG(20:4(5Z,8Z,11Z,14Z)/22:6(4Z,7Z,10Z,13Z,16Z,19Z)); PGP(20:4(5Z,8Z,11Z,14Z)/22:6(4Z,7Z,10Z,13Z,16Z,19Z)); Phosphate; Pyrophosphate; Water